One subsystem of 1075106.4 (emmamglass/ProbioticsAndWomensHealth), a genome-scale metabolic model of Bifidobacterium animalis subsp. lactis BLC1: 41 reactions.
The model file names no subsystems; reactions are grouped by the subsystem or pathway that their identifiers have in BiGG, VMH, KEGG or MetaCyc, so a group may be only a fragment of its pathway.

1. Rxnbwi-115367.Ce
   Co2+ [extracellular] + H2O [extracellular] + ATP [cytosol] ⇌ ADP [cytosol] + Phosphate [cytosol] + H+ [cytosol] + Co2+ [cytosol]

2. Cotransport of L-leucine and H+
   2 H+ [extracellular] + 2 L-Leucine [extracellular] ⇌ 2 H+ [cytosol] + 2 L-Leucine [cytosol]

3. Cotransport of L-phenylalanine and H+
   2 L-Phenylalanine [extracellular] + 2 H+ [extracellular] ⇌ 2 L-Phenylalanine [cytosol] + 2 H+ [cytosol]

4. Abc-Type Manganese Permease Complex, EC 3.6.3.35, 3.A.1.15.-, 7.2.2.c
   Mn2+ [extracellular] + H2O [extracellular] + ATP [cytosol] ⇌ Mn2+ [cytosol] + ADP [cytosol] + Phosphate [cytosol] + H+ [cytosol]

5. ATP phosphohydrolase (polar-amino-acid-importing), EC 3.6.3.21
   H2O [extracellular] + ATP [cytosol] + L-Tyrosine [extracellular] → ADP [cytosol] + Phosphate [cytosol] + H+ [cytosol] + L-Tyrosine [cytosol]

6. Thiamine Transport Via Abc System, EC 7.6.2.p
   Thiamin [extracellular] + H2O [extracellular] + ATP [cytosol] → ADP [cytosol] + Phosphate [cytosol] + H+ [cytosol] + Thiamin [cytosol]

7. Nonpolar-Amino-Acid-Transporting Atpase, EC 3.6.3.22
   L-Valine [extracellular] + H2O [extracellular] + ATP [cytosol] → ADP [cytosol] + Phosphate [cytosol] + H+ [cytosol] + L-Valine [cytosol]

8. phosphate transport via ABC system (uptake, periplasm), EC 3.6.3.27, 3.A.1.7.-, 7.3.2.1
   H2O [extracellular] + ATP [cytosol] + Phosphate [extracellular] → ADP [cytosol] + 2 Phosphate [cytosol] + H+ [cytosol]

9. Fructose transport via PEP:Pyr PTS (f6p generating) (periplasm)
   Phosphoenolpyruvate [cytosol] + D-Fructose [extracellular] → Pyruvate [cytosol] + D-fructose-6-phosphate [cytosol]

10. D-Fructose 6-phosphate transport via proton symport
   D-fructose-6-phosphate [extracellular] + H+ [extracellular] ⇌ H+ [cytosol] + D-fructose-6-phosphate [cytosol]

11. Fructose-6-phosphate transport via phosphate antiport (periplasm)
   2 Phosphate [extracellular] + D-fructose-6-phosphate [extracellular] ⇌ 2 Phosphate [cytosol] + D-fructose-6-phosphate [cytosol]

12. Folate Transport (Plasma Membrane)
   Folate [extracellular] ⇌ Folate [cytosol]

13. nitrite Reductase (Menaquinole-8, periplasm)
   3 Menaquinol 8 [extracellular] + H+ [extracellular] + Nitrite [extracellular] → 3 Menaquinone 8 [cytosol] + 2 H2O [cytosol] + NH3 [cytosol]

14. Trithionate Reductase
   Trithionate [extracellular] + Menaquinol 8 [extracellular] ⇌ Sulfite [cytosol] + H2S2O3 [cytosol] + Menaquinone 8 [cytosol]

15. Cotransport of L-methionine and H+
   2 L-Methionine [extracellular] + 2 H+ [extracellular] ⇌ 2 L-Methionine [cytosol] + 2 H+ [cytosol]

16. deoxycytidine transport via diffusion (extracellular to periplasm)
   Deoxycytidine [extracellular] ⇌ Deoxycytidine [cytosol]

17. NO3t3
   H+ [extracellular] + Nitrate [extracellular] ⇌ H+ [cytosol] + Nitrate [cytosol]

18. Chloride/Proton Antiport
   2 Cl- [extracellular] + H+ [extracellular] ⇌ H+ [cytosol] + 2 Cl- [cytosol]

19. sulfate transport via sodium symport
   Sulfate [extracellular] + 2 Na+ [extracellular] ⇌ Sulfate [cytosol] + 2 Na+ [cytosol]

20. Nonpolar-Amino-Acid-Transporting Atpase, EC 3.6.3.22
   L-Proline [extracellular] + H2O [extracellular] + ATP [cytosol] → ADP [cytosol] + Phosphate [cytosol] + H+ [cytosol] + L-Proline [cytosol]

21. Riboflavin permease
   Riboflavin [extracellular] ⇌ Riboflavin [cytosol]

22. Light_rxn_1
   2 NADPH [cytosol] + O2 [cytosol] + 14 H+ [cytosol] → 2 H2O [extracellular] + 2 NADP [cytosol] + 12 H+ [extracellular]

23. Nicotinamide Transport
   Nicotinamide [extracellular] ⇌ Nicotinamide [cytosol]

24. Cotransport of L-histidine and H+
   2 H+ [extracellular] + 2 L-Histidine [extracellular] ⇌ 2 H+ [cytosol] + 2 L-Histidine [cytosol]

25. Nonpolar-Amino-Acid-Transporting Atpase, EC 3.6.3.22
   L-Tryptophan [extracellular] + H2O [extracellular] + ATP [cytosol] → ADP [cytosol] + Phosphate [cytosol] + L-Tryptophan [cytosol] + H+ [cytosol]

26. calcium efflux  via ABC system, EC 3.6.3.-, 3.6.3.8, 7.2.2.h
   H2O [extracellular] + ATP [cytosol] + Ca2+ [extracellular] ⇌ ADP [cytosol] + Phosphate [cytosol] + Ca2+ [cytosol] + H+ [cytosol]

27. Biotin ABC transporter
   BIOT [extracellular] + H2O [extracellular] + ATP [cytosol] → ADP [cytosol] + Phosphate [cytosol] + H+ [cytosol] + BIOT [cytosol]

28. Trans-Rxnavi-26458.Ce.Brachyexp.Adenosine_Adenosine
   Adenosine [extracellular] ⇌ Adenosine [cytosol]

29. Mg2+-Importing Atpase, EC 3.6.3.2, 7.2.2.m
   H2O [extracellular] + ATP [cytosol] + Mg [extracellular] → ADP [cytosol] + Phosphate [cytosol] + H+ [cytosol] + Mg [cytosol]

30. Vitamin B6 Transport (Plasma Membrane)
   Pyridoxol [extracellular] ⇌ Pyridoxol [cytosol]

31. Cotransport of L-cysteine and H+
   2 H+ [extracellular] + 2 L-Cysteine [extracellular] ⇌ 2 H+ [cytosol] + 2 L-Cysteine [cytosol]

32. Cotransport of L-glycine and H+
   2 Glycine [extracellular] + 2 H+ [extracellular] ⇌ 2 Glycine [cytosol] + 2 H+ [cytosol]

33. L-lysine transport via diffusion (extracellular to periplasm)
   L-Lysine [extracellular] ⇌ L-Lysine [cytosol]

34. Trans-Rxnbwi-115637.Ce.Maizeexp.Ile_Ile
   H+ [extracellular] + L-Isoleucine [extracellular] ⇌ H+ [cytosol] + L-Isoleucine [cytosol]

35. aspartate-glutamate peroxisomal shuttle
   L-Glutamate [extracellular] + L-Aspartate [extracellular] ⇌ L-Glutamate [cytosol] + L-Aspartate [cytosol]

36. sodium independent glutamine/arginine exchange
   L-Arginine [extracellular] + L-Glutamine [extracellular] ⇌ L-Arginine [cytosol] + L-Glutamine [cytosol]

37. D-Glucose Transport Via Pep:Pyr Pts
   D-Glucose [extracellular] + Phosphoenolpyruvate [cytosol] → Pyruvate [cytosol] + D-glucose-6-phosphate [cytosol]

38. Cotransport of L-serine and H+
   2 L-Serine [extracellular] + 2 H+ [extracellular] ⇌ 2 L-Serine [cytosol] + 2 H+ [cytosol]

39. Trans-Rxnbwi-115637.Ce.Maizeexp.Asn_Asn
   H+ [extracellular] + L-Asparagine [extracellular] ⇌ H+ [cytosol] + L-Asparagine [cytosol]

40. L-threonine  via sodium symport (periplasm)
   L-Threonine [extracellular] + Na+ [extracellular] ⇌ L-Threonine [cytosol] + Na+ [cytosol]

41. Cotransport of L-alanine and H+
   2 L-Alanine [extracellular] + 2 H+ [extracellular] ⇌ 2 L-Alanine [cytosol] + 2 H+ [cytosol]

Subsystem: Transport